Plant polysaccharide degradation in Citrobacter sp. 30_2
Subsystem of AGORA 1.03 Citrobacter sp. 30_2, a genome-scale metabolic model of Citrobacter sp. 30_2. It holds 6 reactions and 2 genes.

1. Alpha-galactosidase (EC 3.2.1.22) (MANA4)
   H2O + mannotriose (beta-1,4) <=> D-Galactose + Melibiose  (cytosol)
   Genes: 469595.3.peg.4479

2. a-galactosidase (stachyose) (STYSGH)
   H2O + Stachyose <=> D-Galactose + Raffinose  (cytosol)
   Genes: 469595.3.peg.4479

3. Raffinose galactohydrolase (RAFGH), EC 3.2.1, 3.2.1.22
   H2O + Raffinose => D-Galactose + Sucrose  (cytosol)
   Genes: 469595.3.peg.4479

4. sucrose hydrolyzing enzyme (SUCR), EC 2.4.1.10, 2.4.1.4, 2.4.1.9
   H2O + Sucrose => D-Fructose + D-glucose  (cytosol)

5. raffinose hydrolyzing enzyme (RAFH), EC 3.2.1.26
   H2O + Raffinose => D-Fructose + Melibiose  (cytosol)
   Genes: 469595.3.peg.182

6. a-galactosidase (melibiose) (GALS3), EC 3.2.1.22
   H2O + Melibiose => D-Galactose + D-glucose  (cytosol)
   Genes: 469595.3.peg.4479

Genes: 469595.3.peg.4479, 469595.3.peg.182